Pathway: Biosynthesis of cofactors - Rhodococcus opacus B4 (part 2 of 2)
KEGG pathway rop01240
Organism: Rhodococcus opacus B4 (Prokaryotes > Bacteria > Actinomycetota > Rhodococcus)
The steps and any description are KEGG's general ones. This genome's genes are matched to them by orthology.

[Riboflavin biosynthesis, fungi, GTP => riboflavin/FMN/FAD (module M00911, partly present)]
(2) 2,5-Diamino-6-(5-phospho-D-ribosylamino)pyrimidin-4(3H)-one => 2,5-Diamino-6-(5-phospho-D-ribitylamino)pyrimidin-4(3H)-one. 2,5-Diamino-6-(5-phospho-D-ribosylamino)pyrimidin-4(3H)-one + NADH + H+ <=> 2,5-Diamino-6-(5-phospho-D-ribitylamino)pyrimidin-4(3H)-one + NAD+ (R09375, EC 1.1.1.302). Catalysed by 2,5-diamino-6-(ribosylamino)-4(3H)-pyrimidinone 5'-phosphate reductase: ROP_02860. Alternatively: 2,5-Diamino-6-(5-phospho-D-ribosylamino)pyrimidin-4(3H)-one + NADPH + H+ <=> 2,5-Diamino-6-(5-phospho-D-ribitylamino)pyrimidin-4(3H)-one + NADP+ (R09376, EC 1.1.1.302). Catalysed by 2,5-diamino-6-(ribosylamino)-4(3H)-pyrimidinone 5'-phosphate reductase: ROP_02860.
(3) 2,5-Diamino-6-(5-phospho-D-ribitylamino)pyrimidin-4(3H)-one => 5-Amino-6-(5'-phospho-D-ribitylamino)uracil. Reaction R09377. No gene is listed for this step.
(4) 5-Amino-6-(5'-phospho-D-ribitylamino)uracil => 5-Amino-6-(1-D-ribitylamino)uracil. Reaction R07280. No gene is listed for this step.
(5) New starting compound: D-Ribulose 5-phosphate => L-3,4-Dihydroxybutan-2-one 4-phosphate. Reaction R07281 (ROP_46240, ROP_13740, ribA), as in step 5 of module M00125.
(6) 5-Amino-6-(1-D-ribitylamino)uracil + L-3,4-Dihydroxybutan-2-one 4-phosphate => 6,7-Dimethyl-8-(D-ribityl)lumazine. Reaction R04457 (ribH2, ribH), as in step 6 of module M00125.
(7) 6,7-Dimethyl-8-(D-ribityl)lumazine => Riboflavin. Reaction R00066 (ribB), as in step 7 of module M00125.
(8) Riboflavin => FMN. Reaction R00549 (ribC), as in step 8 of module M00125.
(9) FMN => FAD. Reaction R00161 (ribC), as in step 9 of module M00125.

[Menaquinone biosynthesis, chorismate (+ polyprenyl-PP) => menaquinol (module M00116, partly present)]
(1) Chorismate <=> Isochorismate. Reaction R01717. No gene is listed for this step.
(2) Isochorismate => 2-Succinyl-5-enolpyruvyl-6-hydroxy-3-cyclohexene-1-carboxylate. Isochorismate + 2-Oxoglutarate <=> 2-Succinyl-5-enolpyruvyl-6-hydroxy-3-cyclohexene-1-carboxylate + CO2 (R08165, EC 2.2.1.9). Catalysed by 2-succinyl-5-enolpyruvyl-6-hydroxy-3-cyclohexene-1-carboxylate synthase: menD (ROP_16710).
(3) 2-Succinyl-5-enolpyruvyl-6-hydroxy-3-cyclohexene-1-carboxylate => (1R,6R)-6-Hydroxy-2-succinylcyclohexa-2,4-diene-1-carboxylate. Reaction R08166. No gene is listed for this step.
(4) (1R,6R)-6-Hydroxy-2-succinylcyclohexa-2,4-diene-1-carboxylate => 2-Succinylbenzoate. 2-Succinylbenzoate + H2O <=> (1R,6R)-6-Hydroxy-2-succinylcyclohexa-2,4-diene-1-carboxylate (R04031, EC 4.2.1.113). Catalysed by o-succinylbenzoate synthase: menC (ROP_16750).
(5) 2-Succinylbenzoate => 2-Succinylbenzoyl-CoA. ATP + 2-Succinylbenzoate + CoA <=> AMP + Diphosphate + 2-Succinylbenzoyl-CoA (R04030, EC 6.2.1.26). Catalysed by o-succinylbenzoate---CoA ligase: menE (ROP_16850).
(6) 2-Succinylbenzoyl-CoA => 1,4-Dihydroxy-2-naphthoyl-CoA. 2-Succinylbenzoyl-CoA <=> 1,4-Dihydroxy-2-naphthoyl-CoA + H2O (R07263, EC 4.1.3.36). Catalysed by naphthoate synthase: menB (ROP_16770), menB (ROP_45870), ROP_pROB02-01530.
(7) 1,4-Dihydroxy-2-naphthoyl-CoA => 1,4-Dihydroxy-2-naphthoate. 1,4-Dihydroxy-2-naphthoyl-CoA + H2O <=> 1,4-Dihydroxy-2-naphthoate + CoA (R07262, EC 3.1.2.28). Catalysed by 1,4-dihydroxy-2-naphthoyl-CoA hydrolase: ROP_70420.
(8) 1,4-Dihydroxy-2-naphthoate + all-trans-Polyprenyl diphosphate => Demethylmenaquinol. all-trans-Polyprenyl diphosphate + 1,4-Dihydroxy-2-naphthoate <=> Demethylmenaquinol + Diphosphate + CO2 (R10757, EC 2.5.1.74). Catalysed by 1,4-dihydroxy-2-naphthoate polyprenyltransferase: menA (ROP_16950).
(9) Demethylmenaquinol => Menaquinol. Demethylmenaquinol + S-Adenosyl-L-methionine <=> Menaquinol + S-Adenosyl-L-homocysteine (R09736, EC 2.1.1.163). Catalysed by demethylmenaquinone methyltransferase / 2-methoxy-6-polyprenyl-1,4-benzoquinol methylase: menH (ROP_16670).

[De novo pyrimidine biosynthesis, glutamine (+ PRPP) => UMP (module M00051, partly present)]
(1) L-Glutamine => Carbamoyl phosphate. 2 ATP + L-Glutamine + HCO3- + H2O <=> 2 ADP + Orthophosphate + L-Glutamate + Carbamoyl phosphate (R00575, EC 6.3.5.5). Catalysed by carbamoyl-phosphate synthase large subunit: carB (ROP_69330); carbamoyl-phosphate synthase small subunit: carA (ROP_69320).
(2) Carbamoyl phosphate => N-Carbamoyl-L-aspartate. Carbamoyl phosphate + L-Aspartate <=> Orthophosphate + N-Carbamoyl-L-aspartate (R01397, EC 2.1.3.2). Catalysed by aspartate carbamoyltransferase catalytic subunit: pyrB (ROP_69290).
(3) N-Carbamoyl-L-aspartate => (S)-Dihydroorotate. (S)-Dihydroorotate + H2O <=> N-Carbamoyl-L-aspartate (R01993, EC 3.5.2.3). Catalysed by dihydroorotase: pyrC (ROP_69300).
(4) (S)-Dihydroorotate => Orotate. (S)-Dihydroorotate + Quinone <=> Orotate + Hydroquinone (R01868, EC 1.3.5.2). Catalysed by dihydroorotate dehydrogenase: pyrD (ROP_06260).
(5) Orotate + 5-Phospho-alpha-D-ribose 1-diphosphate => Orotidine 5'-phosphate. Orotidine 5'-phosphate + Diphosphate <=> Orotate + 5-Phospho-alpha-D-ribose 1-diphosphate (R01870, EC 2.4.2.10). Catalysed by orotate phosphoribosyltransferase: pyrE (ROP_55920).
(6) Orotidine 5'-phosphate => UMP. Orotidine 5'-phosphate <=> UMP + CO2 (R00965, EC 4.1.1.23). Catalysed by orotidine-5'-phosphate decarboxylase: pyrF (ROP_69340).

[Thiamine biosynthesis, prokaryotes, AIR (+ DXP/glycine) => TMP/TPP (module M00895, partly present)]
(1) Sulfur-carrier protein => Adenylyl-[sulfur-carrier protein]. Reaction R07459. No gene is listed for this step.
(2) Adenylyl-[sulfur-carrier protein] => Thiocarboxy-[sulfur-carrier protein]. Reaction R07461. No gene is listed for this step.
(3) New starting compound: Glycine => Iminoglycine. Glycine + Oxygen <=> Iminoglycine + Hydrogen peroxide (R07463, EC 1.4.3.19). Catalysed by glycine oxidase: thiO (ROP_19050).
(4) 1-Deoxy-D-xylulose 5-phosphate + Iminoglycine + Thiocarboxy-[sulfur-carrier protein] => 2-[(2R,5Z)-2-Carboxy-4-methylthiazol-5(2H)-ylidene]ethyl phosphate. 1-Deoxy-D-xylulose 5-phosphate + Iminoglycine + Thiocarboxy-[sulfur-carrier protein] <=> 2-[(2R,5Z)-2-Carboxy-4-methylthiazol-5(2H)-ylidene]ethyl phosphate + Sulfur-carrier protein + 2 H2O (R10247, EC 2.8.1.10). Catalysed by thiazole synthase: thiG (ROP_19030), thiG (ROP_33900).
(5) 2-[(2R,5Z)-2-Carboxy-4-methylthiazol-5(2H)-ylidene]ethyl phosphate => 2-(2-Carboxy-4-methylthiazol-5-yl)ethyl phosphate. Reaction R09977. No gene is listed for this step.
(6) New starting compound: Aminoimidazole ribotide => 4-Amino-2-methyl-5-(phosphooxymethyl)pyrimidine. Aminoimidazole ribotide + S-Adenosyl-L-methionine <=> 4-Amino-2-methyl-5-(phosphooxymethyl)pyrimidine + 5'-Deoxyadenosine + L-Methionine + Formate + CO (R03472, EC 4.1.99.17). Catalysed by phosphomethylpyrimidine synthase: thiC (ROP_18970).
(7) 4-Amino-2-methyl-5-(phosphooxymethyl)pyrimidine => 4-Amino-5-hydroxymethyl-2-methylpyrimidine diphosphate. ATP + 4-Amino-2-methyl-5-(phosphooxymethyl)pyrimidine <=> ADP + 4-Amino-5-hydroxymethyl-2-methylpyrimidine diphosphate (R04509, EC 2.7.4.7). Catalysed by hydroxymethylpyrimidine/phosphomethylpyrimidine kinase: thiD (ROP_18980).
(8) 4-Amino-5-hydroxymethyl-2-methylpyrimidine diphosphate + 2-(2-Carboxy-4-methylthiazol-5-yl)ethyl phosphate => Thiamin monophosphate. 4-Amino-5-hydroxymethyl-2-methylpyrimidine diphosphate + 2-(2-Carboxy-4-methylthiazol-5-yl)ethyl phosphate <=> Thiamin monophosphate + Diphosphate + CO2 (R10712, EC 2.5.1.3). Catalysed by thiamine-phosphate pyrophosphorylase: thiE (ROP_19060).
(9) Thiamin monophosphate => Thiamin diphosphate. ATP + Thiamin monophosphate <=> ADP + Thiamin diphosphate (R00617, EC 2.7.4.16). Catalysed by thiamine-monophosphate kinase: thiL (ROP_65610).

[NAD biosynthesis, tryptophan => quinolinate => NAD (module M00912, partly present)]
(1) L-Tryptophan => L-Formylkynurenine. L-Tryptophan + Oxygen <=> L-Formylkynurenine (R00678, EC 1.13.11.11). Catalysed by tryptophan 2,3-dioxygenase: ROP_14750.
(2) L-Formylkynurenine => L-Kynurenine. Reaction R01959. No gene is listed for this step.
(3) L-Kynurenine => 3-Hydroxy-L-kynurenine. Reaction R01960. No gene is listed for this step.
(4) 3-Hydroxy-L-kynurenine => 3-Hydroxyanthranilate. 3-Hydroxy-L-kynurenine + H2O <=> 3-Hydroxyanthranilate + L-Alanine (R02668, EC 3.7.1.3). Catalysed by kynureninase: ROP_14740.
(5) 3-Hydroxyanthranilate => 2-Amino-3-carboxymuconate semialdehyde. Reaction R02665. No gene is listed for this step.
(6) 2-Amino-3-carboxymuconate semialdehyde => Quinolinate. Quinolinate + H2O <=> 2-Amino-3-carboxymuconate semialdehyde (R04293). Non-enzymatic.
(7) Quinolinate => Nicotinate D-ribonucleotide. Reaction R03348 (nadC), as in step 3 of module M00115.
(8) Nicotinate D-ribonucleotide => Deamino-NAD+. Reaction R03005 (nadD), as in step 4 of module M00115.
(9) Deamino-NAD+ => NAD+. Reaction R00189 (nadE), as in step 5 of module M00115.

[Molybdenum cofactor biosynthesis, GTP => molybdenum cofactor (module M00880, partly present)]
(1) GTP => (8S)-3',8-Cyclo-7,8-dihydroguanosine 5'-triphosphate. GTP + S-Adenosyl-L-methionine + Reduced acceptor <=> (8S)-3',8-Cyclo-7,8-dihydroguanosine 5'-triphosphate + 5'-Deoxyadenosine + L-Methionine + Acceptor (R09394, EC 4.1.99.22). Catalysed by GTP 3',8-cyclase: moaA (ROP_64830), ROP_pKNR-00980.
(2) (8S)-3',8-Cyclo-7,8-dihydroguanosine 5'-triphosphate => Precursor Z. (8S)-3',8-Cyclo-7,8-dihydroguanosine 5'-triphosphate + H2O <=> Precursor Z + Diphosphate (R11372, EC 4.6.1.17). Catalysed by cyclic pyranopterin monophosphate synthase: moaCB (ROP_64810).
(3) Precursor Z => Molybdopterin. Precursor Z + 2 Thiocarboxy-[sulfur-carrier protein] <=> Molybdopterin + 2 Sulfur-carrier protein (R09395, EC 2.8.1.12). Catalysed by molybdopterin synthase catalytic subunit: moaE (ROP_64800).
(4) Molybdopterin => Adenylated molybdopterin. Reaction R09726. No gene is listed for this step.
(5) Adenylated molybdopterin => Molybdoenzyme molybdenum cofactor. Adenylated molybdopterin + Molybdate <=> Molybdoenzyme molybdenum cofactor + AMP + H2O (R09735, EC 2.10.1.1). Catalysed by molybdopterin molybdotransferase: ROP_56980, moeA (ROP_64820).

[C1-unit interconversion, prokaryotes (module M00140, partly present)]
(1) Tetrahydrofolate => 5,10-Methylenetetrahydrofolate. 5,10-Methylenetetrahydrofolate + Glycine + H2O <=> Tetrahydrofolate + L-Serine (R00945, EC 2.1.2.1). Catalysed by glycine hydroxymethyltransferase: glyA (ROP_14970), ROP_23460, glyA (ROP_26570), glyA (ROP_59210).
(2) 5,10-Methylenetetrahydrofolate <=> 5,10-Methenyltetrahydrofolate. 5,10-Methylenetetrahydrofolate + NADP+ <=> 5,10-Methenyltetrahydrofolate + NADPH (R01220, EC 1.5.1.5). Catalysed by methylenetetrahydrofolate dehydrogenase (NADP+) / methenyltetrahydrofolate cyclohydrolase: folD (ROP_14940), folD (ROP_62930).
(3) 5,10-Methenyltetrahydrofolate <=> 10-Formyltetrahydrofolate. 5,10-Methenyltetrahydrofolate + H2O <=> 10-Formyltetrahydrofolate + H+ (R01655, EC 3.5.4.9). Catalysed by methylenetetrahydrofolate dehydrogenase (NADP+) / methenyltetrahydrofolate cyclohydrolase: folD; methenyltetrahydrofolate cyclohydrolase: ROP_14930.
(4) 10-Formyltetrahydrofolate => Tetrahydrofolate. Reaction R00943. No gene is listed for this step.

[Further reactions]
Cobalt-sirohydrochlorin => Cobalt-factor III. Cobalt-sirohydrochlorin + S-Adenosyl-L-methionine <=> Cobalt-factor III + S-Adenosyl-L-homocysteine (R05808, EC 2.1.1.151). Catalysed by precorrin-2 C20-methyltransferase / precorrin-3B C17-methyltransferase: cobIJ.
Cobalt-precorrin 4 => Cobalt-precorrin 5A. Cobalt-precorrin 4 + S-Adenosyl-L-methionine <=> Cobalt-precorrin 5A + S-Adenosyl-L-homocysteine (R05810, EC 2.1.1.271). Catalysed by precorrin-4/cobalt-precorrin-4 C11-methyltransferase: cobM.
Cobalt-precorrin 5A => Cobalt-precorrin 5B. Cobalt-precorrin 5A + H2O <=> Cobalt-precorrin 5B + Acetaldehyde (R07772, EC 3.7.1.12). Catalysed by cobalt-precorrin 5A hydrolase: ROP_66520.
Cobalt-precorrin 6 => Cobalt-dihydro-precorrin 6. Cobalt-precorrin 6 + NADH + H+ <=> Cobalt-dihydro-precorrin 6 + NAD+ (R05812, EC 1.3.1.106). Catalysed by precorrin-6A/cobalt-precorrin-6A reductase: cobK.
Cobalt-dihydro-precorrin 6 => Cobalt-precorrin 7. Cobalt-dihydro-precorrin 6 + S-Adenosyl-L-methionine <=> Cobalt-precorrin 7 + S-Adenosyl-L-homocysteine + CO2 (R07774, EC 2.1.1.196). Catalysed by precorrin-6B C5,15-methyltransferase / cobalt-precorrin-6B C5,C15-methyltransferase: cobL.
Cobalt-precorrin 7 => Cobalt-precorrin 8. Cobalt-precorrin 7 + S-Adenosyl-L-methionine <=> Cobalt-precorrin 8 + S-Adenosyl-L-homocysteine (R07775, EC 2.1.1.289). Catalysed by precorrin-6B C5,15-methyltransferase / cobalt-precorrin-6B C5,C15-methyltransferase: cobL.
Cobalt-precorrin 8 <=> Cobyrinate (R05814, EC 5.4.99.60). Catalysed by precorrin-8X/cobalt-precorrin-8 methylmutase: cobH.
Cobyrinate => Cob(II)yrinate a,c diamide. Cobyrinate + 2 L-Glutamine + 2 ATP + 2 H2O <=> Cob(II)yrinate a,c diamide + 2 L-Glutamate + 2 ADP + 2 Orthophosphate (R05815, EC 6.3.5.11). Catalysed by cobyrinic acid a,c-diamide synthase: cobB.
3-Ketoglutaryl-[acp] methyl ester => 3-Hydroxyglutaryl-[acp] methyl ester. 3-Ketoglutaryl-[acp] methyl ester + NADPH + H+ <=> 3-Hydroxyglutaryl-[acp] methyl ester + NADP+ (R10116, EC 1.1.1.100). Catalysed by 3-oxoacyl-[acyl-carrier protein] reductase: ROP_13210, ROP_17920, ROP_20510, fabG (ROP_20570), ROP_23660, ROP_25690, ROP_26930, fabG (ROP_27250), ROP_34230, ROP_43960, ROP_45420, ROP_45820, fabG (ROP_46590), ROP_48640, ROP_49750, ROP_52490, ROP_pROB02-01890.
3-Ketopimeloyl-[acp] methyl ester => 3-Hydroxypimeloyl-[acp] methyl ester. 3-Ketopimeloyl-[acp] methyl ester + NADPH + H+ <=> 3-Hydroxypimeloyl-[acp] methyl ester + NADP+ (R10120, EC 1.1.1.100). Catalysed by 3-oxoacyl-[acyl-carrier protein] reductase: ROP_13210, ROP_17920, ROP_20510, fabG, ROP_23660, ROP_25690, ROP_26930, ROP_34230, ROP_43960, ROP_45420, ROP_45820, ROP_48640, ROP_49750, ROP_52490, ROP_pROB02-01890.
2-Polyprenyl-6-hydroxyphenol => 2-Polyprenyl-6-methoxyphenol. 2-Polyprenyl-6-hydroxyphenol + S-Adenosyl-L-methionine <=> 2-Polyprenyl-6-methoxyphenol + S-Adenosyl-L-homocysteine (R08769, EC 2.1.1.222). Catalysed by 2-polyprenyl-6-hydroxyphenyl methylase / 3-demethylubiquinone-9 3-methyltransferase: ROP_51590.
2-Methoxy-6-all-trans-polyprenyl-1,4-benzoquinol => 5-Methoxy-2-methyl-3-(all-trans-polyprenyl)benzene-1,4-diol. S-Adenosyl-L-methionine + 2-Methoxy-6-all-trans-polyprenyl-1,4-benzoquinol <=> S-Adenosyl-L-homocysteine + 5-Methoxy-2-methyl-3-(all-trans-polyprenyl)benzene-1,4-diol (R09737, EC 2.1.1.201). Catalysed by demethylmenaquinone methyltransferase / 2-methoxy-6-polyprenyl-1,4-benzoquinol methylase: menH.
3-Demethylubiquinol => Ubiquinol. S-Adenosyl-L-methionine + 3-Demethylubiquinol <=> S-Adenosyl-L-homocysteine + Ubiquinol (R12657, EC 2.1.1.64). Catalysed by 2-polyprenyl-6-hydroxyphenyl methylase / 3-demethylubiquinone-9 3-methyltransferase: ROP_51590.
D-Fructose 6-phosphate => D-Mannose 6-phosphate. D-Mannose 6-phosphate <=> D-Fructose 6-phosphate (R00772, EC 5.3.1.8). Catalysed by mannose-6-phosphate isomerase: manA (ROP_63800).
D-Mannose 1-phosphate => GDP-mannose. GTP + D-Mannose 1-phosphate <=> Diphosphate + GDP-mannose (R00885, EC 2.7.7.13). Catalysed by mannose-1-phosphate guanylyltransferase: ROP_63710.
D-Glucose 1-phosphate => UDP-glucose. UTP + D-Glucose 1-phosphate <=> Diphosphate + UDP-glucose (R00289, EC 2.7.7.9). Catalysed by UTP--glucose-1-phosphate uridylyltransferase: galU (ROP_56970).
UDP-glucose => UDP-glucuronate. UDP-glucose + H2O + 2 NAD+ <=> UDP-glucuronate + 2 NADH + 2 H+ (R00286, EC 1.1.1.22). Catalysed by UDPglucose 6-dehydrogenase: udg (ROP_55130), udg (ROP_55250), udg (ROP_pKNR-00780).
L-Gulonate => L-Gulono-1,4-lactone. L-Gulono-1,4-lactone + H2O <=> L-Gulonate (R02933, EC 3.1.1.17). Catalysed by gluconolactonase: ROP_31330.
2-Oxo-3-hydroxy-4-phosphobutanoate <=> O-Phospho-4-hydroxy-L-threonine. O-Phospho-4-hydroxy-L-threonine + 2-Oxoglutarate <=> 2-Oxo-3-hydroxy-4-phosphobutanoate + L-Glutamate (R05085, EC 2.6.1.52). Catalysed by phosphoserine aminotransferase: serC (ROP_50530).
Pyridoxine phosphate => Pyridoxal phosphate. Pyridoxine phosphate + Oxygen <=> Hydrogen peroxide + Pyridoxal phosphate (R00278, EC 1.4.3.5). Catalysed by pyridoxamine 5'-phosphate oxidase: pdxH (ROP_50550), ROP_57490.
(2S)-2-Phospholactate => (2S)-Lactyl-2-diphospho-5'-guanosine. (2S)-2-Phospholactate + GTP <=> (2S)-Lactyl-2-diphospho-5'-guanosine + Diphosphate (R09397, EC 2.7.7.68). Catalysed by 2-phospho-L-lactate/phosphoenolpyruvate guanylyltransferase: ROP_65550.
(2S)-Lactyl-2-diphospho-5'-guanosine + 7,8-Didemethyl-8-hydroxy-5-deazariboflavin => Coenzyme F420-0. 7,8-Didemethyl-8-hydroxy-5-deazariboflavin + (2S)-Lactyl-2-diphospho-5'-guanosine <=> Coenzyme F420-0 + GMP (R09398, EC 2.7.8.28). Catalysed by LPPG:FO 2-phospho-L-lactate transferase: fbiA (ROP_63740).
3-Aminopropanal => beta-Alanine. 3-Aminopropanal + NAD+ + H2O <=> beta-Alanine + NADH + H+ (R00904, EC 1.2.1.3). Catalysed by aldehyde dehydrogenase (NAD+): pcd (ROP_04830), ROP_17840, ROP_25250, ROP_25550, ROP_28560, ROP_28700, ROP_45020, ROP_45660, ROP_47610, ROP_52320, ROP_71150, ROP_71390, ROP_pROB01-04030, ROP_pROB02-01220.
8-Amino-7-(carboxyamino)nonanoate => Dethiobiotin. 8-Amino-7-(carboxyamino)nonanoate + ATP <=> Dethiobiotin + ADP + Orthophosphate (R12934, EC 6.3.3.3). Catalysed by dethiobiotin synthetase: bioD.
Dihydrolipoylprotein => Enzyme N6-(dihydrolipoyl)lysine. Dihydrolipoylprotein + Lipoyl-carrier protein E2 <=> Glycine cleavage system H + Enzyme N6-(dihydrolipoyl)lysine (R12432, EC 2.3.1.204). Catalysed by lipoyl-[GcvH]:protein N-lipoyltransferase: ROP_05620.
L-Glutamate => gamma-L-Glutamyl-L-cysteine. ATP + L-Glutamate + L-Cysteine <=> ADP + Orthophosphate + gamma-L-Glutamyl-L-cysteine (R00894, EC 6.3.2.2). Catalysed by glutamate---cysteine ligase: gshA (ROP_57690).
D-Ribose 5-phosphate + D-Glyceraldehyde 3-phosphate + L-Glutamine => Pyridoxal phosphate. D-Ribose 5-phosphate + D-Glyceraldehyde 3-phosphate + L-Glutamine <=> Pyridoxal phosphate + L-Glutamate + 3 H2O + Orthophosphate (R10089, EC 4.3.3.6). Catalysed by pyridoxal 5'-phosphate synthase pdxS subunit: pdx1 (ROP_68630); pyridoxal 5'-phosphate synthase pdxT subunit: pdx2 (ROP_68670).
Chorismate => 4-Amino-4-deoxychorismate. Chorismate + L-Glutamine <=> 4-Amino-4-deoxychorismate + L-Glutamate (R01716, EC 2.6.1.85). Catalysed by para-aminobenzoate synthetase component II: trpG (ROP_35100); para-aminobenzoate synthetase: pabAB (ROP_61630).
4-Amino-4-deoxychorismate => 4-Aminobenzoate. 4-Amino-4-deoxychorismate <=> 4-Aminobenzoate + Pyruvate (R05553, EC 4.1.3.38). Catalysed by 4-amino-4-deoxychorismate lyase: ROP_15030, ROP_49290.
Phylloquinone => Phylloquinol. Phylloquinone + NADH + H+ <=> Phylloquinol + NAD+ (R03816, EC 1.6.5.2). Catalysed by NAD(P)H dehydrogenase (quinone): ROP_64130; NAD(P)H dehydrogenase (quinone): ROP_18550, ROP_32780, ROP_35570.
Heme => Heme O. Heme + H2O + trans,trans-Farnesyl diphosphate <=> Heme O + Diphosphate (R07411, EC 2.5.1.141). Catalysed by heme o synthase: ROP_69680.
Heme O => Heme A. Heme O + H2O + 2 Acceptor <=> Heme A + 2 Reduced acceptor (R07412, EC 1.17.99.9). Catalysed by heme a synthase: ROP_69700.
GTP => 7,8-Dihydroneopterin 3'-triphosphate. GTP + H2O <=> 7,8-Dihydroneopterin 3'-triphosphate + Formate (R00424, EC 3.5.4.16). Catalysed by GTP cyclohydrolase IA: folE.
4-Methyl-5-(2-phosphooxyethyl)thiazole + 4-Amino-5-hydroxymethyl-2-methylpyrimidine diphosphate => Thiamin monophosphate. 4-Amino-5-hydroxymethyl-2-methylpyrimidine diphosphate + 4-Methyl-5-(2-phosphooxyethyl)thiazole <=> Diphosphate + Thiamin monophosphate (R03223, EC 2.5.1.3). Catalysed by thiamine-phosphate pyrophosphorylase: thiE.
Menaquinone => Menaquinol. Menaquinone + H+ + NADH <=> Menaquinol + NAD+ (R02964, EC 1.6.5.2). Catalysed by NAD(P)H dehydrogenase (quinone): ROP_64130; NAD(P)H dehydrogenase (quinone): ROP_18550, ROP_32780, ROP_35570.
NAD+ => NADP+. ATP + NAD+ <=> ADP + NADP+ (R00104, EC 2.7.1.23). Catalysed by NAD+ kinase: ppnK (ROP_06680).
Dihydrofolate <=> Folate. Dihydrofolate + NAD+ <=> Folate + NADH + H+ (R02235, EC 1.5.1.3). Catalysed by dihydrofolate reductase: folA.
Folate => Tetrahydrofolate. Tetrahydrofolate + 2 NAD+ <=> Folate + 2 NADH + 2 H+ (R00937, EC 1.5.1.3). Catalysed by dihydrofolate reductase: folA.
Tetrahydrofolate <=> THF-L-glutamate. ATP + Tetrahydrofolate + L-Glutamate <=> ADP + Orthophosphate + THF-L-glutamate (R00942, EC 6.3.2.17). Catalysed by dihydrofolate synthase / folylpolyglutamate synthase: folC.
Folate => Tetrahydrofolate. Tetrahydrofolate + 2 NADP+ <=> Folate + 2 NADPH + 2 H+ (R00940, EC 1.5.1.3). Catalysed by dihydrofolate reductase: folA.
Dihydrofolate <=> Folate. Dihydrofolate + NADP+ <=> Folate + NADPH + H+ (R02236, EC 1.5.1.3). Catalysed by dihydrofolate reductase: folA.
Thiamine => 5-(2-Hydroxyethyl)-4-methylthiazole + 4-Amino-5-hydroxymethyl-2-methylpyrimidine. Thiamine + H2O <=> 4-Amino-5-hydroxymethyl-2-methylpyrimidine + 5-(2-Hydroxyethyl)-4-methylthiazole + H+ (R02133, EC 3.5.99.2). Catalysed by thiaminase (transcriptional activator TenA): ROP_13010.
4-Amino-5-hydroxymethyl-2-methylpyrimidine => 4-Amino-2-methyl-5-(phosphooxymethyl)pyrimidine. ATP + 4-Amino-5-hydroxymethyl-2-methylpyrimidine <=> ADP + 4-Amino-2-methyl-5-(phosphooxymethyl)pyrimidine (R03471, EC 2.7.1.49). Catalysed by hydroxymethylpyrimidine/phosphomethylpyrimidine kinase: thiD.
Enzyme N6-(dihydrolipoyl)lysine <=> Enzyme N6-(lipoyl)lysine. Enzyme N6-(dihydrolipoyl)lysine + NAD+ <=> Enzyme N6-(lipoyl)lysine + NADH + H+ (R07618, EC 1.8.1.4). Catalysed by dihydrolipoyl dehydrogenase: lpd (ROP_18580), lpd (ROP_26490), lpd (ROP_29090).
L-Methionine => S-Adenosyl-L-methionine. Orthophosphate + Diphosphate + S-Adenosyl-L-methionine <=> ATP + L-Methionine + H2O (R00177, EC 2.5.1.6). Catalysed by S-adenosylmethionine synthetase: metK (ROP_69390).
Nicotinamide => Nicotinate. Nicotinamide + H2O <=> Nicotinate + Ammonia (R01268, EC 3.5.1.19). Catalysed by nicotinamidase/pyrazinamidase: pncA (ROP_11520).
Nicotinate => Nicotinate D-ribonucleotide. Nicotinate D-ribonucleotide + Diphosphate + ADP + Orthophosphate <=> Nicotinate + 5-Phospho-alpha-D-ribose 1-diphosphate + ATP + H2O + H+ (R01724, EC 6.3.4.21). Catalysed by nicotinate phosphoribosyltransferase: pncB (ROP_11510).
Cob(I)alamin => Cobamide coenzyme. ATP + Cob(I)alamin <=> Triphosphate + Cobamide coenzyme (R01492, EC 2.5.1.17). Catalysed by cob(I)alamin adenosyltransferase: ROP_11790; cob(I)alamin adenosyltransferase: cobO.
3-(4-Hydroxyphenyl)pyruvate => Homogentisate. 3-(4-Hydroxyphenyl)pyruvate + Oxygen <=> Homogentisate + CO2 (R02521, EC 1.13.11.27). Catalysed by 4-hydroxyphenylpyruvate dioxygenase: hpd (ROP_17120), hpd (ROP_27660), hpd (ROP_51350).
L-Cysteine => [Enzyme]-S-sulfanylcysteine. [Enzyme]-cysteine + L-Cysteine <=> [Enzyme]-S-sulfanylcysteine + L-Alanine (R07460, EC 2.8.1.7). Catalysed by cysteine desulfurase: iscS (ROP_65190).
Reduced FMN => Dimethylbenzimidazole. Reduced FMN + Oxygen <=> Dimethylbenzimidazole + D-Erythrose 4-phosphate + H2O (R09083, EC 1.13.11.79). Catalysed by 5,6-dimethylbenzimidazole synthase: ROP_64780.
7,8-Dihydrobiopterin => Tetrahydrobiopterin. Tetrahydrobiopterin + NADP+ <=> 7,8-Dihydrobiopterin + NADPH + H+ (R11765, EC 1.5.1.3). Catalysed by dihydrofolate reductase: folA.
THF-polyglutamate <=> THF-polyglutamate. ATP + THF-polyglutamate(n) + L-Glutamate <=> ADP + Orthophosphate + THF-polyglutamate(n+1) (R04241, EC 6.3.2.17). Catalysed by dihydrofolate synthase / folylpolyglutamate synthase: folC.

[Modules complete in this genome]
Tetrahydrofolate biosynthesis, GTP => THF (M00126)
Adenine ribonucleotide biosynthesis, IMP => ADP,ATP (M00049)
Pyrimidine ribonucleotide biosynthesis, UMP => UDP/UTP,CDP/CTP (M00052)
NAD biosynthesis, aspartate => quinolinate => NAD (M00115)
Pantothenate biosynthesis, valine/L-aspartate => pantothenate (M00119)
Coenzyme A biosynthesis, pantothenate => CoA (M00120)
Cobalamin biosynthesis, cobyrinate a,c-diamide => cobalamin (M00122)
Biotin biosynthesis, pimeloyl-ACP/CoA => biotin (M00123)
Siroheme biosynthesis, glutamyl-tRNA => siroheme (M00846)
Lipoic acid biosynthesis, plants and bacteria, octanoyl-ACP => dihydrolipoyl-E2/H (M00881)
Heme biosynthesis, bacteria, glutamyl-tRNA => coproporphyrin III => heme (M00926)
Cobalamin biosynthesis, aerobic, uroporphyrinogen III => precorrin 2 => cobyrinate a,c-diamide (M00925)
Pyridoxal phosphate biosynthesis, R5P + glyceraldehyde-3P + glutamine => pyridoxal-P (M00916)
